filtered-Reactions.tbl (DriesClose/Validation-PaRMMoSaHN): purine deoxyribonucleosides degradation I
Organism: an organism or community that the file does not name
13 reactions and 3 genes.

1. Adenosine aminohydrolase, EC 3.5.4.4
   H+ + H2O + Adenosine -> NH3 + Inosine  (cytosol)
   Genes: BPNJPA_00375

2. inosine:phosphate alpha-D-ribosyltransferase, EC 2.4.2.1
   Phosphate + Inosine <-> Ribose 1-phosphate + HYXN  (cytosol)
   Genes: BPNJPA_00385

3. Deoxyinosine:orthophosphate ribosyltransferase, EC 2.4.2.2, 2.4.2.4
   Phosphate + Deoxyinosine <-> HYXN + deoxyribose-1-phosphate  (cytosol)
   Genes: BPNJPA_00385 or BPNJPA_00405

4. Deoxyguanosine:orthophosphate ribosyltransferase, EC 2.4.2.2, 2.4.2.4
   Phosphate + Deoxyguanosine <-> Guanine + deoxyribose-1-phosphate  (cytosol)
   Genes: BPNJPA_00385 or BPNJPA_00405

5. guanosine:phosphate alpha-D-ribosyltransferase, EC 2.4.2.1
   Phosphate + Guanosine <-> Ribose 1-phosphate + Guanine  (cytosol)
   Genes: BPNJPA_00385

6. Adenosine:phosphate alpha-D-ribosyltransferase, EC 2.4.2.1
   Phosphate + Adenosine <-> Adenine + Ribose 1-phosphate  (cytosol)
   Genes: BPNJPA_00385

7. Deoxyadenosine:orthophosphate ribosyltransferase, EC 2.4.2.1
   Phosphate + Deoxyadenosine <-> Adenine + deoxyribose-1-phosphate  (cytosol)
   Genes: BPNJPA_00385

8. deoxyuridine:orthophosphate 2-deoxy-D-ribosyltransferase, EC 2.4.2.2, 2.4.2.4
   Phosphate + Deoxyuridine <-> Uracil + deoxyribose-1-phosphate  (cytosol)
   Genes: BPNJPA_00385 or BPNJPA_00405

9. purine-nucleoside:phosphate ribosyltransferase, EC 2.4.2.1
   Phosphate + Nebularine <-> Ribose 1-phosphate + Purine  (cytosol)
   Genes: BPNJPA_00385

10. N-Ribosylnicotinamide:orthophosphate ribosyltransferase, EC 2.4.2.1
   Phosphate + N-Ribosylnicotinamide -> H+ + Ribose 1-phosphate + Nicotinamide  (cytosol)
   Genes: BPNJPA_00385

11. Nicotinate D-ribonucleoside:orthophosphate ribosyltransferase, EC 2.4.2.1
   Phosphate + Nicotinate D-ribonucleoside -> H+ + Ribose 1-phosphate + Niacin  (cytosol)
   Genes: BPNJPA_00385

12. Xanthosine:orthophosphate ribosyltransferase, EC 2.4.2.1
   Phosphate + Xanthosine -> Ribose 1-phosphate + XAN  (cytosol)
   Genes: BPNJPA_00385

13. Deoxyadenosine aminohydrolase, EC 3.5.4.4
   H+ + H2O + Deoxyadenosine -> NH3 + Deoxyinosine  (cytosol)
   Genes: BPNJPA_00375